EMBL GEMs Curtobacterium flaccumfaciens UCD AKU: Aromatic Compound degradation
Organism: Curtobacterium flaccumfaciens UCD AKU
3 reactions and 1 gene.
The model file names no subsystems; reactions are grouped by the subsystem or pathway that their identifiers have in BiGG, VMH, KEGG or MetaCyc, so a group may be only a fragment of its pathway.

1. Benzoylsuccinyl-CoA thiolase (BSCT)
   CoA + 4 H+ + O-Succinylbenzoyl-CoA <-> Succinyl-CoA + Benzoyl-CoA  (cytosol)

2. Succinyl:benzoate CoA transferase (SUCBZT1)
   4 H+ + Succinyl-CoA + Benzoate <-> Succinate + Benzoyl-CoA  (cytosol)

3. Benzaldehyde dehydrogenase (BZDH), EC 1.2.1.29
   H2O + NAD+ + Benzaldehyde -> 2 H+ + NADH + Benzoate  (cytosol)
   Genes: WP_017887386.1